alkane biosynthesis I in an organism or community that the file does not name
Subsystem of Cecum.out.p_ctg.gfa.seq.fa.len.circular.fa.120 (ParkinsonLab/ChickenGIT_modeling), a genome-scale metabolic model of an organism or community that the file does not name. It holds 4 reactions and 1 gene.

reaction | equation | compartment | EC | gene rule | PMID
rxn08014_c0: myristate-[acyl-carrier-protein] ligase | ATP + ACP + Myristic acid => PPi + H+ + AMP + Myristoyl-ACP | cytosol | 6.2.1.20 | Cecum_out_p_ctg_gfa_seq_fa_len_circular__1389273_1390994 | -
rxn08020_c0: laurate-[acyl-carrier-protein] ligase | ATP + ACP + ddca => PPi + H+ + AMP + Dodecanoyl-ACP | cytosol | 6.2.1.20 | Cecum_out_p_ctg_gfa_seq_fa_len_circular__1389273_1390994 | -
rxn08021_c0: acyl-[acyl-carrier-protein] synthetase  (n-C10:0) | ATP + ACP + Decanoate => PPi + H+ + AMP + Decanoyl-ACP | cytosol | 6.2.1.20 | Cecum_out_p_ctg_gfa_seq_fa_len_circular__1389273_1390994 | -
rxn08022_c0: acyl-[acyl-carrier-protein] synthetase  (n-C8:0) | ATP + ACP + octanoate => PPi + H+ + AMP + Octanoyl-ACP | cytosol | 6.2.1.20 | Cecum_out_p_ctg_gfa_seq_fa_len_circular__1389273_1390994 | -